# Carbon fixation in photosynthetic organisms - Dokdonia sp. MED134
KEGG pathway dok00710
Organism: Dokdonia sp. MED134 (Prokaryotes > Bacteria > Bacteroidota > Dokdonia)
Derived from the reference map by orthology, which does not show that the pathway is active here.
Class: Metabolism > Energy metabolism

CAM (Crassulacean acid metabolism), dark (module M00168, complete in this genome)
1. Phosphoenolpyruvate + CO2 => Oxaloacetate. Orthophosphate + Oxaloacetate <=> H2O + Phosphoenolpyruvate + CO2 (R00345, EC 4.1.1.31). Catalysed by phosphoenolpyruvate carboxylase: ppc (MED134_06089).
2. Oxaloacetate => (S)-Malate. (S)-Malate + NAD+ <=> Oxaloacetate + NADH + H+ (R00342, EC 1.1.1.37). Catalysed by malate dehydrogenase: mdh (MED134_12971).

Reductive pentose phosphate cycle (Calvin cycle) (module M00165, partly present)
1. CO2 + D-Ribulose 1,5-bisphosphate => 3-Phospho-D-glycerate. Reaction R00024. No gene is listed for this step.
2. 3-Phospho-D-glycerate => 3-Phospho-D-glyceroyl phosphate. ATP + 3-Phospho-D-glycerate <=> ADP + 3-Phospho-D-glyceroyl phosphate (R01512, EC 2.7.2.3). Catalysed by phosphoglycerate kinase: pgk (MED134_09321).
3. 3-Phospho-D-glyceroyl phosphate => D-Glyceraldehyde 3-phosphate. D-Glyceraldehyde 3-phosphate + Orthophosphate + NAD+ <=> 3-Phospho-D-glyceroyl phosphate + NADH + H+ (R01061, EC 1.2.1.12). Catalysed by glyceraldehyde 3-phosphate dehydrogenase (phosphorylating): gap (MED134_01405), gapA3 (MED134_03314), gapA1 (MED134_06329).
4. D-Glyceraldehyde 3-phosphate <=> Glycerone phosphate (R01015, EC 5.3.1.1). Catalysed by triosephosphate isomerase (TIM): tpiA (MED134_13726).
5. D-Glyceraldehyde 3-phosphate + Glycerone phosphate => D-Fructose 1,6-bisphosphate. D-Fructose 1,6-bisphosphate <=> Glycerone phosphate + D-Glyceraldehyde 3-phosphate (R01068, EC 4.1.2.13). Catalysed by fructose-bisphosphate aldolase, class II: fbaA (MED134_01810).
6. D-Fructose 1,6-bisphosphate => D-Fructose 6-phosphate. D-Fructose 1,6-bisphosphate + H2O <=> D-Fructose 6-phosphate + Orthophosphate (R00762, EC 3.1.3.11). Catalysed by fructose-1,6-bisphosphatase I: fbp (MED134_08276).
7. D-Fructose 6-phosphate + D-Glyceraldehyde 3-phosphate <=> D-Erythrose 4-phosphate + D-Xylulose 5-phosphate (R01067, EC 2.2.1.1). Catalysed by transketolase: MED134_13111, MED134_13116.
8. D-Erythrose 4-phosphate + Glycerone phosphate => Sedoheptulose 1,7-bisphosphate. Sedoheptulose 1,7-bisphosphate <=> Glycerone phosphate + D-Erythrose 4-phosphate (R01829, EC 4.1.2.13). Catalysed by fructose-bisphosphate aldolase, class II: fbaA.
9. From the product of step 7: D-Erythrose 4-phosphate + D-Fructose 6-phosphate => Sedoheptulose 7-phosphate + D-Glyceraldehyde 3-phosphate. Sedoheptulose 7-phosphate + D-Glyceraldehyde 3-phosphate <=> D-Erythrose 4-phosphate + D-Fructose 6-phosphate (R08575, EC 2.2.1.2). Catalysed by transaldolase: talC (MED134_04234).
10. From the product of step 8: Sedoheptulose 1,7-bisphosphate => Sedoheptulose 7-phosphate. Reaction R01845. No gene is listed for this step.
11. Sedoheptulose 7-phosphate + D-Glyceraldehyde 3-phosphate <=> D-Ribose 5-phosphate + D-Xylulose 5-phosphate (R01641, EC 2.2.1.1). Catalysed by transketolase: MED134_13111, MED134_13116.
12. D-Ribose 5-phosphate <=> D-Ribulose 5-phosphate (R01056, EC 5.3.1.6). Catalysed by ribose 5-phosphate isomerase B: rpiB (MED134_09211).
13. From the product of step 11: D-Xylulose 5-phosphate => D-Ribulose 5-phosphate. D-Ribulose 5-phosphate <=> D-Xylulose 5-phosphate (R01529, EC 5.1.3.1). Catalysed by ribulose-phosphate 3-epimerase: rpe (MED134_12866).
14. D-Ribulose 5-phosphate => D-Ribulose 1,5-bisphosphate. Reaction R01523. No gene is listed for this step.

Further reactions
* Oxaloacetate => Phosphoenolpyruvate. ATP + Oxaloacetate <=> ADP + Phosphoenolpyruvate + CO2 (R00341, EC 4.1.1.49). Catalysed by phosphoenolpyruvate carboxykinase (ATP): pckA (MED134_10331).
* (S)-Malate <=> Pyruvate + CO2. (S)-Malate + NADP+ <=> Pyruvate + CO2 + NADPH + H+ (R00216, EC 1.1.1.40). Catalysed by malate dehydrogenase (oxaloacetate-decarboxylating)(NADP+): MED134_11446.

Modules complete in this genome
* CAM (Crassulacean acid metabolism), dark (M00168)
